Roseobacter-litoralis-strain-B14 (27410/27410-2020-group-project-group11_-roseobacter): Carbohydrates and related molecules
Organism: Roseobacter litoralis
12 reactions and 11 genes.
The model file names no subsystems; reactions are grouped by the subsystem or pathway that their identifiers have in BiGG, VMH, KEGG or MetaCyc, so a group may be only a fragment of its pathway.

reaction | equation | compartment | EC | gene rule | PMID
ALDD3: Aldehyde dehydrogenase  propanal  NAD | H2O + NAD+ + Propanal => 2 H+ + NADH + Propionate (n-C3:0) | cytosol | - | WP_187430337.1 | -
ALDD31_1: Aldehyde dehydrogenase  aminoacetaldehyde  NAD | H2O + NAD+ + Aminoacetaldehyde => Glycine + H+ + NADH | cytosol | - | WP_187430337.1 | -
ALDD6: Aldehyde dehydrogenase  hexanal  NAD | H2O + NAD+ + Hexanal => 2 H+ + Hexanoate (n-C6:0) + NADH | cytosol | 1.2.1.3, 1.2.1.36, 1.2.1.48 | WP_187430337.1 | -
FORAMD | H2O + Formamide => Formate + Ammonium | cytosol | 3.5.1.49 | WP_187429558.1 or WP_187431787.1 | -
GALCTD_1: Galactarate dehydratase | D Galactarate => H2O + 5 Dehydro 4 deoxy D glucarate | cytosol | 4.2.1.42 | WP_187428257.1 | -
GLCRAL_1: 5 dehydro 4 deoxyglucarate aldolase | 5 Dehydro 4 deoxy D glucarate => Pyruvate + 2 Hydroxy 3 oxopropanoate | cytosol | 4.1.2.20 | - | -
HOXPRx: 2 hydroxy 3 oxopropionate reductase  NAD | (R)-Glycerate + NAD+ <=> H+ + NADH + 2 Hydroxy 3 oxopropanoate | cytosol | 1.1.1, 1.1.1.60 | WP_187430605.1 | -
INSCR: Inositol catabolic reactions  lumped | ATP + 2-Inosose => ADP + Dihydroxyacetone phosphate + 2 H+ + Malonate semialdehyde | cytosol | - | WP_187430862.1 and WP_187430863.1 and WP_187430864.1 and WP_187430865.1 | -
MCA: Methyl cis aconitase | 2-Methylcitrate <=> Methylisocitrate | cytosol | - | - | -
MLTG6: Maltodextrin glucosidase  dextrin | 2 H2O + Dextrin => 2 D-Glucose | cytosol | - | WP_187429190.1 | -
S6PG: Salicin 6 phosphate glucohydrolase | H2O + Salicin 6-phosphate => D-Glucose 6-phosphate + 2 Hydroxymethyl phenol | cytosol | 3.2.1.86 | - | -
TARTDC: Tartrate decarboxylase | H+ + L-tartrate => CO2 + (R)-Glycerate | cytosol | 4.1.1.73 | WP_187429783.1 | -